Lactobacillus delbrueckii subsp. bulgaricus ATCC 11842 = JCM 1002 (Tjmoutinho/Lactobacillus): Porphyrin and chlorophyll metabolism
Organism: Lactobacillus delbrueckii subsp. bulgaricus ATCC 11842 = JCM 1002
16 reactions and 4 genes.
The model file names no subsystems; reactions are grouped by the subsystem or pathway that their identifiers have in BiGG, VMH, KEGG or MetaCyc, so a group may be only a fragment of its pathway.

1. cobyrinate:L-glutamine amido-ligase (ADP-forming), EC 6.3.5.11
   2 H2O + 2 ATP + 2 L-Glutamine + Cobyrinate <=> 2 ADP + 2 Phosphate + 2 L-Glutamate + 2 H+ + Cob(II)yrinate diamide  (cytosol)
   Genes: 390333_._12_._peg_._702 or 390333_._12_._peg_._703 or 390333_._12_._peg_._704

2. L-Glutamate:tRNA(Glu) ligase (AMP-forming), EC 6.1.1.17, 6.1.1.24
   ATP + L-Glutamate + tRNA-Glu => PPi + AMP + H+ + L-Glutamyl-tRNA-Glu  (cytosol)
   Genes: 390333_._12_._peg_._1172

3. ATP:cobinamide Cobeta-adenosyltransferase, EC 2.5.1.17
   ATP + H+ + Cobinamide => Triphosphate + Adenosyl cobinamide  (cytosol)

4. Adenosyl cobinamide kinase, EC 2.7.1.156
   ATP + Adenosyl cobinamide => ADP + H+ + Adenosyl cobinamide phosphate  (cytosol)

5. Adenosyl cobinamide phosphate guanyltransferase, EC 2.7.7.62
   GTP + Adenosyl cobinamide phosphate => PPi + H+ + Adenosylcobinamide-GDP  (cytosol)

6. Adenosylcobalamin 5'-phosphate synthase, EC 2.7.8.26
   alpha-Ribazole + Adenosylcobinamide-GDP => H+ + GMP + Calomide  (cytosol)

7. Fe(II):oxygen oxidoreductase, EC 1.16.3.1
   2 H2O + 4 fe3 => O2 + 4 H+ + 4 Fe2+  (cytosol)

8. S-Adenosyl-L-methionine:uroporphyrin-III C-methyltransferase, EC 4.99.1.4
   Sirohydrochlorin + Fe2+ => 2 H+ + Siroheme  (cytosol)

9. protoheme ferro-lyase (protoporphyrin-forming), EC 4.99.1.1
   Heme + 2 H+ => Protoporphyrin + Fe2+  (cytosol)

10. Protoporphyrinogen-IX:oxygen oxidoreductase, EC 1.3.3.4
   6 H2O + 2 Protoporphyrin => 3 O2 + 2 ProtoporphyrinogenIX  (cytosol)

11. Coproporphyrinogen:oxygen oxidoreductase(decarboxylating), EC 1.3.3.3
   2 H2O + 2 CO2 + ProtoporphyrinogenIX => O2 + 2 H+ + CoproporphyrinogenIII  (cytosol)

12. Uroporphyrinogen-III carboxy-lyase, EC 4.1.1.37
   4 CO2 + CoproporphyrinogenIII => 4 H+ + UroporphyrinogenIII  (cytosol)

13. S-Adenosyl-L-methionine:uroporphyrin-III C-methyltransferase, EC 2.1.1.107
   2 S-Adenosyl-L-methionine + UroporphyrinogenIII => 2 S-Adenosyl-homocysteine + H+ + Precorrin 2  (cytosol)

14. S-Adenosyl-L-methionine:uroporphyrin-III C-methyltransferase, EC 1.3.1.76
   NAD + Precorrin 2 => NADH + 2 H+ + Sirohydrochlorin  (cytosol)

15. Nicotinate-nucleotide:dimethylbenzimidazole phospho-D-ribosyltransferase, EC 2.4.2.21
   Nicotinate ribonucleotide + Dimethylbenzimidazole => H+ + Niacin + alpha-Ribazole 5'-phosphate  (cytosol)

16. alpha-ribazole 5-phosphate phosphatase, EC 3.1.3.73
   H2O + alpha-Ribazole 5'-phosphate => Phosphate + alpha-Ribazole  (cytosol)

Genes: 390333_._12_._peg_._1172, 390333_._12_._peg_._702, 390333_._12_._peg_._703, 390333_._12_._peg_._704